SRR9220233.asm1 (Gibbons-Lab/2021_microbiome_course_data): Glycine and Serine Metabolism
Organism: an organism or community that the file does not name
12 reactions and 15 genes.
The model file names no subsystems; reactions are grouped by the subsystem or pathway that their identifiers have in BiGG, VMH, KEGG or MetaCyc, so a group may be only a fragment of its pathway.

1. (S)-alpha-hydroxyglutarate dehydrogenase (AHGDx), EC 1.1.1.272, 1.1.1.399
   (S)-2-Hydroxyglutarate + NAD+ <-> 2-Oxoglutarate + H+ + NADH  (cytosol)
   Genes: k141_17_139

2. Glycerate kinase (GLYCK2), EC 2.7.1.165, 2.7.1.31
   ATP + (R)-Glycerate -> D-Glycerate 2-phosphate + ADP + H+  (cytosol)
   Genes: k141_17_232

3. Homoserine dehydrogenase  NADH   irreversible (HSDxi), EC 1.1.1.3
   L-Aspartate 4-semialdehyde + H+ + NADH -> L-Homoserine + NAD+  (cytosol)
   Genes: k141_14_13

4. Phosphoglycerate dehydrogenase (PGCD), EC 1.1.1.95
   3-Phospho-D-glycerate + NAD+ -> 3-Phosphohydroxypyruvate + H+ + NADH  (cytosol)
   Genes: k141_12_552 or k141_17_139 or k141_20_183

5. Phosphoserine transaminase (PSERT), EC 2.6.1.52
   3-Phosphohydroxypyruvate + L-Glutamate -> 2-Oxoglutarate + O-Phospho-L-serine  (cytosol)
   Genes: k141_20_103

6. Phosphoserine phosphatase (L-serine) (PSP_L), EC 3.1.3.3
   H2O + O-Phospho-L-serine -> Phosphate + L-Serine  (cytosol)
   Genes: k141_12_90 or k141_18_42 or (k141_12_90 and k141_20_473)

7. Glycine hydroxymethyltransferase, reversible (GHMT2r), EC 2.1.2.1
   L-Serine + 5,6,7,8-Tetrahydrofolate <-> Glycine + H2O + 5,10-Methylenetetrahydrofolate  (cytosol)
   Genes: k141_12_477

8. L-serine deaminase (SERD_L), EC 4.3.1.15, 4.3.1.17, 4.3.1.19
   L-Serine -> Ammonium + Pyruvate  (cytosol)
   Genes: k141_11_4 or k141_12_209

9. Phospho-L-serine phosphatase (periplasmic) (PSP_Lpp), EC 3.1.3.3
   H2O + O-Phospho-L-serine -> Phosphate + L-Serine  (periplasm)
   Genes: k141_19_17

10. Sarcosine oxidase (SARCOX), EC 1.5.3.1
   H2O + O2 + Sarcosine -> Formaldehyde + Glycine + Hydrogen peroxide  (cytosol)

11. D-serine deaminase (SERD_D), EC 4.3.1.18
   D-Serine -> Ammonium + Pyruvate  (cytosol)
   Genes: k141_12_209

12. L-threonine dehydrogenase (THRD), EC 1.1.1.103
   NAD+ + L-Threonine -> L-2-Amino-3-oxobutanoate + H+ + NADH  (cytosol)
   Genes: k141_12_380 or k141_20_84

Genes: k141_17_139, k141_12_477, k141_17_232, k141_14_13, k141_12_552, k141_20_183, k141_20_103, k141_12_90, k141_18_42, k141_20_473, k141_19_17, k141_12_209, k141_11_4, k141_12_380, k141_20_84